Pathway: Nitrogen cycle - Arthrobacter gengyunqii
KEGG pathway ageg01310
Organism: Arthrobacter gengyunqii (Prokaryotes > Bacteria > Actinomycetota > Arthrobacter)
Derived from the reference map by orthology, which does not show that the pathway is active here.
Class: Pathway map

This map is essentially the same as map00910 Nitrogen metabolism, but an emphasis here is how chemical compounds are transformed as a biogeochemical cycle and how different microorganisms are involved in specific transformation processes represented by KEGG module M numbers. They include: nitrogen fixation of converting atmospheric nitrogen to ammonia by diazotrophs, such as Rhizobium and Klebsiella, nitrification or oxidation of ammonia to nitrite and nitrate by denitrifying bacteria, such as Nitrosospira, denitrification or reduction of nitrate ultimately to molecular nitrogen by denitrifying bacteria, such as Pseudomonas, dissimilatory nitrate reduction from nitrate to ammonia by many bacteria including Enterobacteria, and annamox or anaerobic ammonium oxidation for conversion of nitrite and ammonium ion directly to molecular nitrogen by certain Planctomycetota. In the nitrogen cycle, eukaryotes are involved only in the energy-consuming assimilatory nitrate reduction. More details of organism groups responsible for each transformation step can be viewed from Taxonomy mapping.

Dissimilatory nitrate reduction, nitrate => ammonia (module M00530, partly present)
1. Nitrate => Nitrite. Nitrite + Acceptor + H2O <=> Nitrate + Reduced acceptor (R00798, EC 1.7.99.-). Catalysed by nitrate reductase / nitrite oxidoreductase, alpha subunit: MUG94_14755; nitrate reductase / nitrite oxidoreductase, beta subunit: narH (MUG94_14750); nitrate reductase gamma subunit: narI (MUG94_14740). Alternatively: Nitrate + Hydroquinone <=> Nitrite + Quinone + H2O (R09497, EC 1.7.5.1). Catalysed by nitrate reductase / nitrite oxidoreductase, alpha subunit: MUG94_14755; nitrate reductase / nitrite oxidoreductase, beta subunit: narH; nitrate reductase gamma subunit: narI.
2. Nitrite => Ammonia. Reaction R00787 or R05712. No gene is listed for this step.
